Amino sugar and nucleotide sugar metabolism in Methylocystis bryophila
Subsystem of mbry_add_from_modelseed_4 (xinlia/BuildGEM), a genome-scale metabolic model of Methylocystis bryophila. It holds 11 reactions.
The model file names no subsystems; reactions are grouped by the subsystem or pathway that their identifiers have in BiGG, VMH, KEGG or MetaCyc, so a group may be only a fragment of its pathway.

1. D-Glucosamine 1-phosphate 1,6-phosphomutase (rxn01485_c0), EC 5.4.2.10
   D-Glucosamine1-phosphate ⇌ D-Glucosamine phosphate  (cytosol)

2. Acetyl-CoA:D-glucosamine-1-phosphate N-acetyltransferase (rxn03638_c0), EC 2.3.1.157
   Acetyl-CoA + D-Glucosamine1-phosphate → CoA + H+ + N-Acetyl-D-glucosamine1-phosphate  (cytosol)

3. UTP:N-acetyl-alpha-D-glucosamine-1-phosphate uridylyltransferase (rxn00293_c0), EC 2.7.7.23
   N-Acetyl-D-glucosamine1-phosphate + UTP → UDP-N-acetylglucosamine + PPi  (cytosol)

4. UDP-N-acetyl-D-glucosamine 4-epimerase (rxn00295_c0), EC 5.1.3.2, 5.1.3.7
   UDP-N-acetylglucosamine → UDP-N-acetyl-D-galactosamine  (cytosol)

5. rxn04703 (rxn04703_c0), EC 1.1.1.-
   H2O + 2 NAD + UDP-N-acetyl-D-galactosamine → 2 NADH + 3 H+ + UDP-N-acetyl-D-galactosaminuronic acid  (cytosol)

6. Phosphoenolpyruvate:UDP-N-acetyl-D-glucosamine 1-carboxyvinyl-transferase (rxn00461_c0), EC 2.5.1.7
   UDP-N-acetylglucosamine + Phosphoenolpyruvate → UDP-N-acetylglucosamine enolpyruvate + Phosphate  (cytosol)

7. UDP-N-acetyl-D-glucosamine:NAD+ 6-oxidoreductase (rxn00298_c0), EC 1.1.1.136
   H2O + 2 NAD + UDP-N-acetylglucosamine → UDP-N-acetyl-D-glucosaminouronate + 2 NADH + 3 H+  (cytosol)

8. UDP-N-acetyl-D-glucosaminuronate 4-epimerase (rxn14342_c0), EC 5.1.3.-
   UDP-N-acetyl-D-glucosaminouronate → UDP-N-acetyl-D-galactosaminuronic acid  (cytosol)

9. UDP-N-acetylmuramate:NADP+ oxidoreductase (rxn02284_c0), EC 1.1.1.158, 1.3.1.98
   UDP-MurNAc + NAD → NADH + H+ + UDP-N-acetylglucosamine enolpyruvate  (cytosol)

10. chitobiose N-acetylglucosaminohydrolase (rxn00016_c0), EC 3.2.1.52
   Chitobiose + H2O → 2 N-Acetyl-D-glucosamine  (cytosol)

11. UDP-N-acetylmuramate:NADP+ oxidoreductase (rxn02285_c0), EC 1.1.1.158, 1.3.1.98
   NADP + UDP-MurNAc → NADPH + H+ + UDP-N-acetylglucosamine enolpyruvate  (cytosol)